Pathway: Fatty acid metabolism - Syntrophus aciditrophicus
KEGG pathway sat01212
Organism: Syntrophus aciditrophicus (Prokaryotes > Bacteria > Thermodesulfobacteriota > Syntrophus)
Genes are placed on KEGG's reference pathway by orthology. The organism may not use every step.
Class: Pathway map

Fatty acid biosynthesis, initiation (module M00082, partly present)
1) Acetyl-CoA => Malonyl-CoA. Reaction R00742. No gene is listed for this step.
2) Malonyl-CoA => Malonyl-[acyl-carrier protein]. Malonyl-CoA + Acyl-carrier protein <=> CoA + Malonyl-[acyl-carrier protein] (R01626, EC 2.3.1.39). Catalysed by [acyl-carrier-protein] S-malonyltransferase: SYN_01700.
3) From the substrate of step 1: Acetyl-CoA => Acetyl-[acyl-carrier protein]. Reaction R01624. No gene is listed for this step.
4) Acetyl-[acyl-carrier protein] + Malonyl-[acyl-carrier protein] => Acetoacetyl-[acp]. Acetyl-[acyl-carrier protein] + Malonyl-[acyl-carrier protein] <=> Acetoacetyl-[acp] + CO2 + Acyl-carrier protein (R04355, EC 2.3.1.179). Catalysed by 3-oxoacyl-[acyl-carrier-protein] synthase II: SYN_02365, SYN_02566.
* Alternative to steps 3-4: Acetyl-CoA + Malonyl-[acyl-carrier protein] => Acetoacetyl-[acp]. Acetyl-CoA + Malonyl-[acyl-carrier protein] <=> Acetoacetyl-[acp] + CoA + CO2 (R10707, EC 2.3.1.180). Catalysed by 3-oxoacyl-[acyl-carrier-protein] synthase III: SYN_01149, SYN_01150, SYN_01698.

Further reactions
* Acetoacetyl-[acp] => (3R)-3-Hydroxybutanoyl-[acyl-carrier protein]. (3R)-3-Hydroxybutanoyl-[acyl-carrier protein] + NADP+ <=> Acetoacetyl-[acp] + NADPH + H+ (R04533, EC 1.1.1.100). Catalysed by 3-oxoacyl-[acyl-carrier protein] reductase: SYN_01680, SYN_01696, SYN_02127.
* (3R)-3-Hydroxybutanoyl-[acyl-carrier protein] => But-2-enoyl-[acyl-carrier protein]. (3R)-3-Hydroxybutanoyl-[acyl-carrier protein] <=> But-2-enoyl-[acyl-carrier protein] + H2O (R04428, EC 4.2.1.59). Catalysed by 3-hydroxyacyl-[acyl-carrier protein] dehydratase / trans-2-decenoyl-[acyl-carrier protein] isomerase: SYN_01697; 3-hydroxyacyl-[acyl-carrier-protein] dehydratase: SYN_01695, SYN_03246.
* Butyryl-[acp] + Malonyl-[acyl-carrier protein] => 3-Oxohexanoyl-[acp]. Butyryl-[acp] + Malonyl-[acyl-carrier protein] <=> 3-Oxohexanoyl-[acp] + CO2 + Acyl-carrier protein (R04952, EC 2.3.1.179). Catalysed by 3-oxoacyl-[acyl-carrier-protein] synthase II: SYN_02365, SYN_02566.
* 3-Oxohexanoyl-[acp] => (3R)-3-Hydroxyhexanoyl-[acyl-carrier protein]. (3R)-3-Hydroxyhexanoyl-[acyl-carrier protein] + NADP+ <=> 3-Oxohexanoyl-[acp] + NADPH + H+ (R04953, EC 1.1.1.100). Catalysed by 3-oxoacyl-[acyl-carrier protein] reductase: SYN_01680, SYN_01696, SYN_02127.
* (3R)-3-Hydroxyhexanoyl-[acyl-carrier protein] => trans-Hex-2-enoyl-[acp]. (3R)-3-Hydroxyhexanoyl-[acyl-carrier protein] <=> trans-Hex-2-enoyl-[acp] + H2O (R04954, EC 4.2.1.59). Catalysed by 3-hydroxyacyl-[acyl-carrier protein] dehydratase / trans-2-decenoyl-[acyl-carrier protein] isomerase: SYN_01697; 3-hydroxyacyl-[acyl-carrier-protein] dehydratase: SYN_01695, SYN_03246.
* Hexanoyl-[acp] + Malonyl-[acyl-carrier protein] => 3-Oxooctanoyl-[acp]. Hexanoyl-[acp] + Malonyl-[acyl-carrier protein] <=> 3-Oxooctanoyl-[acp] + CO2 + Acyl-carrier protein (R04957, EC 2.3.1.179). Catalysed by 3-oxoacyl-[acyl-carrier-protein] synthase II: SYN_02365, SYN_02566.
* 3-Oxooctanoyl-[acp] => (3R)-3-Hydroxyoctanoyl-[acyl-carrier protein]. (3R)-3-Hydroxyoctanoyl-[acyl-carrier protein] + NADP+ <=> 3-Oxooctanoyl-[acp] + NADPH + H+ (R04536, EC 1.1.1.100). Catalysed by 3-oxoacyl-[acyl-carrier protein] reductase: SYN_01680, SYN_01696, SYN_02127.
* (3R)-3-Hydroxyoctanoyl-[acyl-carrier protein] => trans-Oct-2-enoyl-[acp]. (3R)-3-Hydroxyoctanoyl-[acyl-carrier protein] <=> trans-Oct-2-enoyl-[acp] + H2O (R04537, EC 4.2.1.59). Catalysed by 3-hydroxyacyl-[acyl-carrier protein] dehydratase / trans-2-decenoyl-[acyl-carrier protein] isomerase: SYN_01697; 3-hydroxyacyl-[acyl-carrier-protein] dehydratase: SYN_01695, SYN_03246.
* Octanoyl-[acp] + Malonyl-[acyl-carrier protein] => 3-Oxodecanoyl-[acp]. Octanoyl-[acp] + Malonyl-[acyl-carrier protein] <=> 3-Oxodecanoyl-[acp] + CO2 + Acyl-carrier protein (R04960, EC 2.3.1.179). Catalysed by 3-oxoacyl-[acyl-carrier-protein] synthase II: SYN_02365, SYN_02566.
* 3-Oxodecanoyl-[acp] => (3R)-3-Hydroxydecanoyl-[acyl-carrier protein]. (3R)-3-Hydroxydecanoyl-[acyl-carrier protein] + NADP+ <=> 3-Oxodecanoyl-[acp] + NADPH (R04534, EC 1.1.1.100). Catalysed by 3-oxoacyl-[acyl-carrier protein] reductase: SYN_01680, SYN_01696, SYN_02127.
* (3R)-3-Hydroxydecanoyl-[acyl-carrier protein] => trans-Dec-2-enoyl-[acp]. (3R)-3-Hydroxydecanoyl-[acyl-carrier protein] <=> trans-Dec-2-enoyl-[acp] + H2O (R04535, EC 4.2.1.59). Catalysed by 3-hydroxyacyl-[acyl-carrier protein] dehydratase / trans-2-decenoyl-[acyl-carrier protein] isomerase: SYN_01697; 3-hydroxyacyl-[acyl-carrier-protein] dehydratase: SYN_01695, SYN_03246.
* Decanoyl-[acp] + Malonyl-[acyl-carrier protein] => 3-Oxododecanoyl-[acp]. Decanoyl-[acp] + Malonyl-[acyl-carrier protein] <=> 3-Oxododecanoyl-[acp] + CO2 + Acyl-carrier protein (R04963, EC 2.3.1.179). Catalysed by 3-oxoacyl-[acyl-carrier-protein] synthase II: SYN_02365, SYN_02566.
* 3-Oxododecanoyl-[acp] => (3R)-3-Hydroxydodecanoyl-[acyl-carrier protein]. (3R)-3-Hydroxydodecanoyl-[acyl-carrier protein] + NADP+ <=> 3-Oxododecanoyl-[acp] + NADPH + H+ (R04964, EC 1.1.1.100). Catalysed by 3-oxoacyl-[acyl-carrier protein] reductase: SYN_01680, SYN_01696, SYN_02127.
* (3R)-3-Hydroxydodecanoyl-[acyl-carrier protein] => trans-Dodec-2-enoyl-[acp]. (3R)-3-Hydroxydodecanoyl-[acyl-carrier protein] <=> trans-Dodec-2-enoyl-[acp] + H2O (R04965, EC 4.2.1.59). Catalysed by 3-hydroxyacyl-[acyl-carrier protein] dehydratase / trans-2-decenoyl-[acyl-carrier protein] isomerase: SYN_01697; 3-hydroxyacyl-[acyl-carrier-protein] dehydratase: SYN_01695, SYN_03246.
* Dodecanoyl-[acyl-carrier protein] + Malonyl-[acyl-carrier protein] => 3-Oxotetradecanoyl-[acp]. Dodecanoyl-[acyl-carrier protein] + Malonyl-[acyl-carrier protein] <=> 3-Oxotetradecanoyl-[acp] + CO2 + Acyl-carrier protein (R04726, EC 2.3.1.179). Catalysed by 3-oxoacyl-[acyl-carrier-protein] synthase II: SYN_02365, SYN_02566.
* 3-Oxotetradecanoyl-[acp] => (3R)-3-Hydroxytetradecanoyl-[acyl-carrier protein]. (3R)-3-Hydroxytetradecanoyl-[acyl-carrier protein] + NADP+ <=> 3-Oxotetradecanoyl-[acp] + NADPH + H+ (R04566, EC 1.1.1.100). Catalysed by 3-oxoacyl-[acyl-carrier protein] reductase: SYN_01680, SYN_01696, SYN_02127.
* (3R)-3-Hydroxytetradecanoyl-[acyl-carrier protein] => trans-Tetradec-2-enoyl-[acp]. (3R)-3-Hydroxytetradecanoyl-[acyl-carrier protein] <=> trans-Tetradec-2-enoyl-[acp] + H2O (R04568, EC 4.2.1.59). Catalysed by 3-hydroxyacyl-[acyl-carrier protein] dehydratase / trans-2-decenoyl-[acyl-carrier protein] isomerase: SYN_01697; 3-hydroxyacyl-[acyl-carrier-protein] dehydratase: SYN_01695, SYN_03246.
* Tetradecanoyl-[acp] + Malonyl-[acyl-carrier protein] => 3-Oxohexadecanoyl-[acp]. Tetradecanoyl-[acp] + Malonyl-[acyl-carrier protein] <=> 3-Oxohexadecanoyl-[acp] + CO2 + Acyl-carrier protein (R04968, EC 2.3.1.179). Catalysed by 3-oxoacyl-[acyl-carrier-protein] synthase II: SYN_02365, SYN_02566.
* 3-Oxohexadecanoyl-[acp] => (3R)-3-Hydroxypalmitoyl-[acyl-carrier protein]. (3R)-3-Hydroxypalmitoyl-[acyl-carrier protein] + NADP+ <=> 3-Oxohexadecanoyl-[acp] + NADPH + H+ (R04543, EC 1.1.1.100). Catalysed by 3-oxoacyl-[acyl-carrier protein] reductase: SYN_01680, SYN_01696, SYN_02127.
* (3R)-3-Hydroxypalmitoyl-[acyl-carrier protein] => trans-Hexadec-2-enoyl-[acp]. (3R)-3-Hydroxypalmitoyl-[acyl-carrier protein] <=> trans-Hexadec-2-enoyl-[acp] + H2O (R04544, EC 4.2.1.59). Catalysed by 3-hydroxyacyl-[acyl-carrier protein] dehydratase / trans-2-decenoyl-[acyl-carrier protein] isomerase: SYN_01697; 3-hydroxyacyl-[acyl-carrier-protein] dehydratase: SYN_01695, SYN_03246.
* Palmitoyl-CoA => trans-Hexadec-2-enoyl-CoA. Palmitoyl-CoA + FAD <=> trans-Hexadec-2-enoyl-CoA + FADH2 (R01279, EC 1.3.8.7). Catalysed by acyl-CoA dehydrogenase: SYN_01699, SYN_02128.
* Tetradecanoyl-CoA => trans-Tetradec-2-enoyl-CoA. Tetradecanoyl-CoA + FAD <=> trans-Tetradec-2-enoyl-CoA + FADH2 (R03990, EC 1.3.8.7). Catalysed by acyl-CoA dehydrogenase: SYN_01699, SYN_02128.
* Lauroyl-CoA => 2-trans-Dodecenoyl-CoA. Lauroyl-CoA + FAD <=> 2-trans-Dodecenoyl-CoA + FADH2 (R03857, EC 1.3.8.7). Catalysed by acyl-CoA dehydrogenase: SYN_01699, SYN_02128.
* Decanoyl-CoA => trans-Dec-2-enoyl-CoA. Decanoyl-CoA + FAD <=> trans-Dec-2-enoyl-CoA + FADH2 (R04754, EC 1.3.8.7). Catalysed by acyl-CoA dehydrogenase: SYN_01699, SYN_02128.
* Octanoyl-CoA => trans-Oct-2-enoyl-CoA. Octanoyl-CoA + FAD <=> trans-Oct-2-enoyl-CoA + FADH2 (R03777, EC 1.3.8.7). Catalysed by acyl-CoA dehydrogenase: SYN_01699, SYN_02128.
* Hexanoyl-CoA => trans-Hex-2-enoyl-CoA. Hexanoyl-CoA + FAD <=> trans-Hex-2-enoyl-CoA + FADH2 (R04751, EC 1.3.8.7). Catalysed by acyl-CoA dehydrogenase: SYN_01699, SYN_02128.
* 3-Oxohexanoyl-CoA <=> Butanoyl-CoA + Acetyl-CoA. Acetyl-CoA + Butanoyl-CoA <=> CoA + 3-Oxohexanoyl-CoA (R01177, EC 2.3.1.9). Catalysed by acetyl-CoA C-acetyltransferase: SYN_01681, SYN_02642.
* Butanoyl-CoA <=> Crotonoyl-CoA. Butanoyl-CoA + FAD <=> FADH2 + Crotonoyl-CoA (R01175, EC 1.3.8.7). Catalysed by acyl-CoA dehydrogenase: SYN_01699, SYN_02128.
* Acetoacetyl-CoA <=> Acetyl-CoA. 2 Acetyl-CoA <=> CoA + Acetoacetyl-CoA (R00238, EC 2.3.1.9). Catalysed by acetyl-CoA C-acetyltransferase: SYN_01681, SYN_02642.
* Hexadecanoic acid => Palmitoyl-CoA. ATP + Hexadecanoic acid + CoA <=> AMP + Palmitoyl-CoA + Diphosphate (R01280, EC 6.2.1.3). Catalysed by long-chain-fatty-acid---CoA ligase: SYN_02640, SYN_02643, SYN_03128.
* Hexadecanoyl-[acp] => 3-Oxostearoyl-[acp]. Hexadecanoyl-[acp] + Malonyl-[acyl-carrier protein] <=> 3-Oxostearoyl-[acp] + Acyl-carrier protein + CO2 (R07762, EC 2.3.1.179). Catalysed by 3-oxoacyl-[acyl-carrier-protein] synthase II: SYN_02365, SYN_02566.
* 3-Oxostearoyl-[acp] => (3R)-3-Hydroxyoctadecanoyl-[acyl-carrier protein]. 3-Oxostearoyl-[acp] + NADPH + H+ <=> (3R)-3-Hydroxyoctadecanoyl-[acyl-carrier protein] + NADP+ (R07763, EC 1.1.1.100). Catalysed by 3-oxoacyl-[acyl-carrier protein] reductase: SYN_01680, SYN_01696, SYN_02127.
* (3R)-3-Hydroxyoctadecanoyl-[acyl-carrier protein] => (2E)-Octadecenoyl-[acp]. (3R)-3-Hydroxyoctadecanoyl-[acyl-carrier protein] <=> (2E)-Octadecenoyl-[acp] + H2O (R07764, EC 2.3.1.-, 4.2.1.-). Catalysed by 3-hydroxyacyl-[acyl-carrier-protein] dehydratase: SYN_01695, SYN_03246.

Modules complete in this genome
* beta-Oxidation, acyl-CoA synthesis (M00086)
